Organism: Saccharomyces cerevisiae S288C
Source: YMDB

Reactions of these enzymes among the pathway's metabolites:
1. CDP-DG(16:0/16:0) + Glycerol 3-phosphate => PGP(16:0/16:0) + hydron + Cytidine monophosphate; enzyme: CDP-diacylglycerol--glycerol-3-phosphate 3-phosphatidyltransferase (PGS1)
2. PGP(16:0/16:0) + water => phosphate + PG(16:0/16:0); enzyme: Phosphatidylglycerophosphatase GEP4, mitochondrial (GEP4)
3. PG(16:0/16:0) + CDP-DG(16:0/16:0) => Cytidine monophosphate + Hydrogen Ion + CL(10:0/14:1(9Z)/22:0/22:1(11Z)); enzyme: Cardiolipin synthase (CRD1)
4. CL(10:0/14:1(9Z)/22:0/22:1(11Z)) => 1-MLCL(0:0/10:0/14:1(9Z)/22:0); enzyme: Cld1p (N1P9W4)
5. PA(10:0/14:1(9Z)) + Hydrogen Ion + Cytidine triphosphate => Pyrophosphate + CDP-DG(10:0/14:1(9Z)); enzyme: Phosphatidate cytidylyltransferase (CDS1), Phosphatidate cytidylyltransferase, mitochondrial (TAM41)
6. CDP-DG(10:0/14:1(9Z)) + Glycerol 3-phosphate => PGP(16:0/16:0) + Hydrogen Ion + Cytidine monophosphate; enzyme: CDP-diacylglycerol--glycerol-3-phosphate 3-phosphatidyltransferase (PGS1)
7. 2-MLCL(10:0/14:1(9Z)/22:0/0:0) => CL(10:0/14:1(9Z)/22:0/22:1(11Z)); enzyme: Taz1p (N1NWI7)

Proteins:
Probable 1-acyl-sn-glycerol-3-phosphate acyltransferase (SLC1, YDL052C, P33333); Glycerol-3-phosphate O-acyltransferase 1 (GPT1, YBL011W, P32784); Glycerol-3-phosphate O-acyltransferase 2 (GPT2, YKR067W, P36148); Lysophospholipid acyltransferase (ALE1, YOR175C, Q08548); CDP-diacylglycerol--glycerol-3-phosphate 3-phosphatidyltransferase (PGS1, YCL004W, P25578); Phosphatidate cytidylyltransferase (CDS1, YBR029C, P38221); Cardiolipin synthase (CRD1, YDL142C, Q07560); Lipase 5 (TGL5, YOR081C, Q12043); Lipase 4 (TGL4, YKR089C, P36165); Phosphatidylglycerophosphatase GEP4, mitochondrial (GEP4, YHR100C, P38812); Taz1p (N1NWI7); Cld1p (N1P9W4); Mitochondrial distribution and morphology protein 35 (MDM35, YKL053C-A, O60200); Mitochondrial distribution and morphology protein 10 (MDM10, YAL010C, P18409); Maintenance of mitochondrial morphology protein 1 (MMM1, YLL006W, P41800); Mitochondrial distribution and morphology protein 34 (MDM34, YGL219C, P53083); Phosphatidate cytidylyltransferase, mitochondrial (TAM41, YGR046W, P53230); Protein UPS1, mitochondrial (UPS1, YLR193C, Q05776); Lysophosphatidic acid:oleoyl-CoA acyltransferase 1 (LOA1, YPR139C, Q06508); Mitochondrial distribution and morphology protein 12 (MDM12, YOL009C, Q92328)

Metabolites:
Coenzyme A; Glycerol 3-phosphate; Pyrophosphate; LPA(16:0/0:0); Cytidine triphosphate; Palmityl-CoA; Dihydroxyacetone phosphate; Cytidine monophosphate; NADPH; NADP; hexadec-2-enoyl-CoA; palmitoyl-CoA; hydron; water; phosphate; PA(16:0/16:1(9Z)); CL(10:0/14:1(9Z)/22:0/22:1(11Z)); 1-MLCL(0:0/10:0/14:1(9Z)/22:0); 2-MLCL(10:0/14:1(9Z)/22:0/0:0); CDP-DG(10:0/14:1(9Z)); CDP-DG(16:0/16:0); PA(10:0/14:1(9Z)); PGP(16:0/16:0); PG(16:0/16:0); Glycerone phosphate

Pathway: Cardiolipin Biosynthesis CL(10:0/14:1(9Z)/22:0/22:1(11Z)) (PW004712)